Organism: Bos taurus
Category: Metabolite Pathway / Metabolic
Propagated by homology from SMP0032655

## Summary
A triglyceride (TG, triacylglycerol, TAG, or triacylglyceride) is an ester derived from glycerol and three fatty acids. Triglycerides are the main constituents of body fat in humans and other animals, as well as vegetable fat. They are also present in the blood to enable the bidirectional transference of adipose fat and blood glucose from the liver, and are a major component of human skin oils. (Wikipedia) De novo biosynthesis of triglycerides is also known as the phosphatidic acid pathway, and it is mainly associated with the liver and adipose tissue. All membrane-localized enzymes are coloured dark green in the image. First, dihydroxyacetone phosphate (or glycerone phosphate) from glycolysis is used by the cytosolic enzyme glycerol-3-phosphate dehydrogenase [NAD(+)] to synthesize sn-glycerol 3-phosphate. Second, the mitochondrial outer membrane enzyme glycerol-3-phosphate acyltransferase esterifies an acyl-group to the sn-1 position of sn-glycerol 3-phosphate to form 1-acyl-sn-glycerol 3-phosphate (lysophosphatidic acid or LPA). The next three steps are localized to the endoplasmic reticulum membrane. The enzyme 1-acyl-sn-glycerol-3-phosphate acyltransferase converts LPA into phosphatidic acid (1,2-diacyl-sn-glycerol 3-phosphate) by esterifying an acyl-group to the sn-2 position of the glycerol backbone. Next, magnesium-dependent phosphatidate phosphatase catalyzes the conversion of phosphatidic acid into diacylglycerol. Last, the enzyme diacylglycerol O-acyltransferase synthesizes triacylglycerol from diacylglycerol and a fatty acyl-CoA.

## Proteins
Glycerol-3-phosphate dehydrogenase [NAD(+)], cytoplasmic (GPD1, Q5EA88)

## Metabolites
Coenzyme A; DG(15:0/20:2(11Z,14Z)/0:0); Dihydroxyacetone phosphate; Eicosadienoyl-CoA; Glycerol 3-phosphate; Hydrogen Ion; LysoPA(15:0/0:0); NAD; NADH; PA(15:0/20:2(11Z,14Z)); Pentadecanoyl-CoA; Phosphate; TG(15:0/20:2(11Z,14Z)/18:3(6Z,9Z,12Z)); Water; γ-Linolenoyl-CoA

## Reactions among these elements
1. Dihydroxyacetone phosphate + NADH => Glycerol 3-phosphate + NAD; catalysed by Glycerol-3-phosphate dehydrogenase [NAD(+)], cytoplasmic (GPD1)
2. Pentadecanoyl-CoA + Glycerol 3-phosphate => Coenzyme A + LysoPA(15:0/0:0); catalysed by Glycerol-3-phosphate acyltransferase (GNPAT), glycerol-3-phosphate acyltransferase
3. LysoPA(15:0/0:0) + Eicosadienoyl-CoA => Coenzyme A + PA(15:0/20:2(11Z,14Z)); catalysed by 1-Acyl-sn-glycerol-3-phosphate acyltransferase (AGPAT1)
4. PA(15:0/20:2(11Z,14Z)) + Water => DG(15:0/20:2(11Z,14Z)/0:0) + Phosphate; catalysed by Phosphatidate phosphatase
5. DG(15:0/20:2(11Z,14Z)/0:0) + γ-Linolenoyl-CoA => TG(15:0/20:2(11Z,14Z)/18:3(6Z,9Z,12Z)) + Coenzyme A; catalysed by Diacylglycerol O-acyltransferase

## References
PMID 16305752, PMID 16276094, PMID 11860120, PMID 19393038, PMID 11827942, PMID 12077321

Pathway: De Novo Triacylglycerol Biosynthesis TG(15:0/20:2(11Z,14Z)/18:3(6Z,9Z,12Z)) (SMP0159203)